SRR9275548.asm1 (Gibbons-Lab/2021_microbiome_course_data): Lysine biosynthesis
Organism: an organism or community that the file does not name
6 reactions and 5 genes.
The model file names no subsystems; reactions are grouped by the subsystem or pathway that their identifiers have in BiGG, VMH, KEGG or MetaCyc, so a group may be only a fragment of its pathway.

reaction | equation | compartment | EC | gene rule | PMID
DHDPRx_r: Dihydrodipicolinate reductase (NADH) reversible | 2,3-Dihydrodipicolinate + H+ + Nicotinamide adenine dinucleotide - reduced => Nicotinamide adenine dinucleotide + 2,3,4,5-Tetrahydrodipicolinate | cytosol | 1.3.1.26 | k141_1162_2 | -
THPAT: L-2,3,4,5-tetrahydrodipicolinate N2-acetyltransferase | Acetyl-CoA + H2O + 2,3,4,5-Tetrahydrodipicolinate <=> Coenzyme A + N-Acetyl-L-2-amino-6-oxopimelate | cytosol | 2.3.1.-, 2.3.1.89 | k141_1162_1 | -
ADAPAT: E N-acetyl-L,L-diaminopimelate aminotransferase | L-Glutamate + N-Acetyl-L-2-amino-6-oxopimelate <=> 2-Oxoglutarate + N6-Acetyl-LL-2,6-diaminoheptanedioate | cytosol | 2.6.1.- | k141_84_33 | -
AACT | Acetyl-CoA + 2-Oxoglutarate + H2O + 2 H+ <=> Coenzyme A + 2 Hydroxybutane 1 2 4 tricarboxylate C7H7O7 | cytosol | - | k141_1218_6 | -
DAPDA: N-acetyl-L,L-diaminopimelate deacetylase | H2O + N6-Acetyl-LL-2,6-diaminoheptanedioate <=> LL-2,6-Diaminoheptanedioate + Acetate | cytosol | 3.5.1.47 | k141_1267_2 | -
HICITD | Homoisocitrate C7H7O7 + Nicotinamide adenine dinucleotide <=> 2 Oxoadipate + CO2 + 3 H+ + Nicotinamide adenine dinucleotide - reduced | cytosol | - | k141_1218_6 | -

Genes: k141_1218_6, k141_84_33, k141_1267_2, k141_1162_2, k141_1162_1